One subsystem of 1947196.0 (lanl/friendlyNets), a genome-scale metabolic model of Prevotella sp. UBA6836: 9 reactions and 8 genes.
The model file names no subsystems; reactions are grouped by the subsystem or pathway that their identifiers have in BiGG, VMH, KEGG or MetaCyc, so a group may be only a fragment of its pathway.

- Toxopyrimidine + ATP -> 4-Amino-5-phosphomethyl-2-methylpyrimidine + ADP + H+ in the cytosol. ATP:4-amino-5-hydroxymethyl-2-methylpyrimidine 5-phosphotransferase (EC 2.7.1.49), encoded by MCX4292562.1.
- ATP + H+ + 4-Amino-5-phosphomethyl-2-methylpyrimidine -> ADP + 4-Amino-2-methyl-5-diphosphomethylpyrimidine in the cytosol. ATP:4-amino-2-methyl-5-phosphomethylpyrimidine phosphotransferase (EC 2.7.4.7), encoded by MCX4292562.1.
- 4-Methyl-5--2-phosphoethyl-thiazole + 4-Amino-2-methyl-5-diphosphomethylpyrimidine -> Thiamine phosphate + PPi in the cytosol. 2-methyl-4-amino-5-hydroxymethylpyrimidine-diphosphate:4-methyl-5-(2-phosphoethyl)-thiazole 2-methyl-4-aminopyridine-5-methenyltransferase (EC 2.5.1.3), encoded by MCX4293245.1 or MCX4292563.1.
- ATP + H+ + Thiamine phosphate -> ADP + TPP in the cytosol. ATP:thiamin-phosphate phosphotransferase (EC 2.7.4.16), encoded by MCX4293007.1.
- 2 H+ + 4-Amino-2-methyl-5-diphosphomethylpyrimidine + 2-(2-Carboxy-4-methylthiazol-5-yl)ethyl phosphate -> CO2 + PPi + Thiamine phosphate in the cytosol. thiamine-phosphate diphosphorylase (EC 2.5.1.3), encoded by MCX4293245.1 or MCX4292563.1.
- S-Adenosyl-L-methionine + AIR <-> CO + 5'-Deoxyadenosine + Formate + L-Methionine + H+ + 4-Amino-5-phosphomethyl-2-methylpyrimidine in the cytosol. thiC (gene name) (EC 4.1.99.17), encoded by MCX4292564.1.
- Thiamin + ATP -> TPP + AMP + H+ in the cytosol. ATP:thiamine diphosphotransferase (EC 2.7.6.2), encoded by MCX4292894.1.
- Pyruvate + H+ + Glyceraldehyde3-phosphate -> CO2 + 1-deoxy-D-xylulose5-phosphate in the cytosol. 1-Deoxy-D-xylulose-5-phosphate pyruvate-lyase (carboxylating) (EC 2.2.1.7), encoded by MCX4292925.1.
- (2R,5Z)-4-methyl-5-[2-(phosphonatooxy)ethylidene]-2,5-dihydro-1,3-thiazole-2-carboxylate -> 2-(2-Carboxy-4-methylthiazol-5-yl)ethyl phosphate in the cytosol. 2-(2-carboxy-4-methylthiazol-5-yl)ethyl phosphate isomerase (EC 5.3.99.10), encoded by MCX4292565.1.

Genes: MCX4293245.1, MCX4292563.1, MCX4292562.1, MCX4292894.1, MCX4292925.1, MCX4293007.1, MCX4292565.1, MCX4292564.1

Subsystem: Thiamine metabolism